One subsystem of Gut microbiome atlas model msp_0381, a genome-scale metabolic model of Alistipes senegalensis (metagenomic species pangenome msp_0381): 12 reactions.
The model file names no subsystems; reactions are grouped by the subsystem or pathway that their identifiers have in BiGG, VMH, KEGG or MetaCyc, so a group may be only a fragment of its pathway.

1. UDP-N-acetylmuramoyl-L-alanyl-D-glutamyl-L-lysine:alanyl-D-alanine, EC 6.3.2.10
   ATP + Ala-Ala + UDP-N-acetylmuramoyl-L-alanyl-D-glutamyl-L-lysine → ADP + Phosphate + H+ + UDP-N-acetylmuramoyl-L-alanyl-D-glutamyl-L-lysyl-D-alanyl-D-alanine  (cytosol)

2. UDP-N-acetylmuramoyl-L-alanyl-D-glutamyl-L-lysine:alanyl-D-alanine, EC 6.3.2.10
   ATP + Ala-Ala + UDP-N-acetylmuramoyl-L-alanyl-gamma-D-glutamyl-L-lysine → ADP + Phosphate + H+ + UDPMurAc(oyl-L-Ala-D-gamma-Glu-L-Lys-D-Ala-D-Ala)  (cytosol)

3. UDPMurAc(oyl-L-Ala-D-gamma-Glu-L-Lys-D-Ala-D-Ala):undecaprenyl-, EC 2.7.8.13
   Undecaprenylphosphate + UDPMurAc(oyl-L-Ala-D-gamma-Glu-L-Lys-D-Ala-D-Ala) ⇌ UMP + MurAc(oyl-L-Ala-D-gamma-Glu-L-Lys-D-Ala-D-Ala)-diphospho- undecaprenol  (cytosol)

4. UDPMurAc(oyl-L-Ala-D-gamma-Glu-L-Lys-D-Ala-D-Ala):undecaprenyl-, EC 2.7.8.13
   Undecaprenylphosphate + UDP-N-acetylmuramoyl-L-alanyl-D-glutamyl-6-carboxy-L-lysyl-D-alanyl- D-alanine ⇌ UMP + Undecaprenyl-diphospho-N-acetylmuramoyl-L-alanyl-D-glutamyl-meso-2-6-diaminopimeloyl-D-alanyl-D-alanine  (cytosol)

5. UDP-N-acetylglucosamine-N-acetylmuramyl-(pentapeptide)pyrophosphoryl-undecaprenol N-acetylglucosamine transferase, EC 2.4.1.227
   UDP-N-acetylglucosamine + Undecaprenyl-diphospho-N-acetylmuramoyl-L-alanyl-D-glutamyl-meso-2-6-diaminopimeloyl-D-alanyl-D-alanine ⇌ UDP + Undecaprenyl-diphospho-N-acetylmuramoyl--N-acetylglucosamine-L-ala-D-glu-meso-2-6-diaminopimeloyl-D-ala-D-ala  (cytosol)

6. UDP-N-acetylglucosamine-N-acetylmuramyl-(pentapeptide)pyrophosphoryl-undecaprenol N-acetylglucosamine transferase, EC 2.4.1.227
   UDP-N-acetylglucosamine + MurAc(oyl-L-Ala-D-gamma-Glu-L-Lys-D-Ala-D-Ala)-diphospho- undecaprenol ⇌ UDP + Undecaprenyl-diphospho-N-acetylmuramoyl-(N-acetylglucosamine)-L-alanyl-gamma-D-glutamyl-L-lysyl-D-alanyl-D-alanine  (cytosol)

7. Undecaprenyl-diphospho-N-acetylmuramoyl-(N-acetylglucosamine)-, EC 6.3.1.2
   ATP + NH3 + Undecaprenyl-diphospho-N-acetylmuramoyl-(N-acetylglucosamine)-L-alanyl-gamma-D-glutamyl-L-lysyl-D-alanyl-D-alanine → ADP + Phosphate + H+ + Undecaprenyl-diphospho-N-acetylmuramoyl-(N-acetylglucosamine)-L-alanyl-D-isoglutaminyl-L-lysyl-D-alanyl-D-alanine  (cytosol)

8. ATP:undecaprenol phosphotransferase, EC 2.7.1.66
   ATP + Undecaprenol → ADP + Undecaprenylphosphate  (cytosol)

9. Undecaprenyl-diphosphate phosphohydrolase, EC 3.6.1.27
   H2O + Bactoprenyl diphosphate → Phosphate + H+ + Undecaprenylphosphate  (cytosol)

10. glycyl-tRNA:undecaprenyl-diphospho-N-acetylmuramoyl-(N-acetylglucosamine)-L-alanyl-D-isoglutaminyl-L-lysyl-(glycyl)-D-alanyl-D-alanine glycyltransferase, EC 2.3.2.-
   2 Glycyl-tRNA(Gly) + Und-PP-MurNAc-(GlcNAc)-L-Ala-D-isoglutaminyl-L-Lys-(Gly)-D-Ala-D-Ala ⇌ 2 tRNA(Gly) + Und-PP-MurNAc-(GlcNAc)-L-Ala-D-isoglutaminyl-L-Lys-(Gly)3-D-Ala-D-Ala  (cytosol)

11. glycyl-tRNA:undecaprenyl-diphospho-N-acetylmuramoyl-(N-acetylglucosamine)-L-alanyl-D-isoglutaminyl-L-lysyl-(glycyl)3-D-alanyl-D-alanine glycyltransferase, EC 2.3.2.-
   2 Glycyl-tRNA(Gly) + Und-PP-MurNAc-(GlcNAc)-L-Ala-D-isoglutaminyl-L-Lys-(Gly)3-D-Ala-D-Ala ⇌ Undecaprenyl-diphospho-N-acetylmuramoyl-(N-acetylglucosamine)-L- alanyl-D-isoglutaminyl-L-lysyl-(glycyl)5-D-alanyl-D-alanine + 2 tRNA(Gly)  (cytosol)

12. L-alanyl-tRNA:undecaprenyl-diphospho-N-acetylmuramoyl-(N-acetylglucosamine)-L-alanyl-gamma-D-glutamyl-L-lysyl-(L-alanyl)-D-alanyl-D-alanine alanyltransferase, EC 2.3.2.-
   L-Alanyl-tRNA + Undecaprenyl-diphospho-N-acetylmuramoyl-(N-acetylglucosamine)-L-alanyl-gamma-D-glutamyl-L-lysyl-(L-alanyl)-D-alanyl-D-alanine ⇌ tRNA(Ala) + Undecaprenyl-diphospho-N-acetylmuramoyl-(N-acetylglucosamine)-L-alanyl-gamma-D-glutamyl-L-lysyl-(L-alanyl-L-alanyl)-D-alanyl-D-alanine  (cytosol)

Subsystem: Peptidoglycan biosynthesis